Cardiolipin Biosynthesis CL(12:0/16:0/16:1(11Z)/28:0) (SMP0006392, PW007190)

Organism: Saccharomyces cerevisiae
Category: Metabolite Pathway / Metabolic

Summary:
The biosynthesis of cardiolipin (CL) begins in the endoplasmic reticulum. Glycerone phosphate interacts with an NADPH resulting in the release of NADP and glycerol 3-phosphate. Glycerol 3-phosphate reacts with glycerol-3-phosphate O-acyltransferase resulting in the release of 1-acyl-sn-glycerol 3-phosphate (lysophosphatidic acid or LysoPA). The resulting compound reacts with an acyl-CoA via lysophosphatidate acyltransferase, resulting in the release of a phosphatidic acid (PA or 1,2-diacyl-sn-glycerol 3-phosphate). Phosphatidic acid is transported to the mitochondrial outer membrane. Once in, it gets transported into the mitochondrial inner membrane. The phosphatidic acid reacts with cytidine triphosphate through a phosphatidate cytidyltransferase resulting in the release of a CDP-diacylglycerol (CDP-DG). The resulting compound reacts with a glycerol 3-phosphate through a CDP-diacylglycerol-glycerol-3-phosphate 3-phosphatidyltransferase resulting in the release of cytidine monophosphate and phosphatidylglycerophosphate (PGP). PGP reacts with phosphatidylglycerophosphatase GEP4 resulting in the release of phosphatidylglycerol (PG). PG reacts with a CDP-DG through a cardiolipin synthase resulting in the release of CL and cytidine monophosphate. Cardiolipin remodelling begins with the removal of an acyl chain to form 1-monolysocardiolipin (1-MLCL) via the lipase Cld1p. This is followed by the enzyme Taz1p transferring an acyl chain from a phospholipid (e.g. phosphatidylcholine) to reform cardiolipin.

Reactions:
1. Hydrogen Ion + Glycerone phosphate + NADPH => NADP + Glycerol 3-phosphate
2. (2E)-Hexadecenoyl-CoA + Glycerol 3-phosphate => Coenzyme A + 1-palmitoylglycerol 3-phosphate; enzyme: Glycerol-3-phosphate O-acyltransferase (GPT2, SCT1)
3. Palmityl-CoA + 1-palmitoylglycerol 3-phosphate => Coenzyme A + PA(12:0/16:0); enzyme: oleoyl-CoA: lysophosphatidate acyltransferase (LOA1, ALE1, TGL4, SLC1, TGL5)
4. Transport: PA(12:0/16:0) [Mitochondrial Outer Membrane] => PA(12:0/16:0) [Inner Membrane]; transporter: Ups1/Mdm35p heterodimer (UPS1, MDM35)
5. Transport: PA(12:0/16:0) [Endoplasmic Reticulum] => PA(12:0/16:0) [Mitochondrial Outer Membrane]; transporter: ERMES COMPLEX (MMM1, MDM12, MDM10, MDM34)
6. PA(12:0/16:0) + Cytidine triphosphate + Hydrogen Ion => CDP-DG(12:0/16:0) + Pyrophosphate; enzyme: Phosphatidate cytidylyltransferase (CDS1, TAM41); EC 2.7.7.41
7. CDP-DG(12:0/16:0) + Glycerol 3-phosphate => Cytidine monophosphate + PGP(16:0/16:0) + Hydrogen Ion; enzyme: CDP-diacylglycerol--glycerol-3-phosphate 3-phosphatidyltransferase (PGS1); EC 2.7.8.5
8. Water + PGP(16:0/16:0) => PG(16:0/16:0) + Phosphate; enzyme: Phosphatidylglycerophosphatase GEP4, mitochondrial (GEP4); EC 3.1.3.27
9. PG(16:0/16:0) + CDP-DG(16:1(11Z)/28:0) => Cytidine monophosphate + Hydrogen Ion + CL(12:0/16:0/16:1(11Z)/28:0); enzyme: Cardiolipin synthase (CMP-forming) (CRD1); EC 2.7.8.41
10. CL(12:0/16:0/16:1(11Z)/28:0) => CL(12:0/16:0/16:1(11Z)/28:0) (the change is not specified)
11. CL(12:0/16:0/16:1(11Z)/28:0) => 1-MLCL(0:0/16:0/16:0/16:0); enzyme: lipase Cldp1 (CENPK1137D_3078)
12. 1-MLCL(0:0/16:0/16:0/16:0) => 2-MLCL(16:0/16:0/16:0/0:0)
13. 2-MLCL(16:0/16:0/16:0/0:0) => 2-MLCL(16:0/16:0/16:0/0:0) (the change is not specified)
14. 2-MLCL(16:0/16:0/16:0/0:0) => CL(12:0/16:0/16:1(11Z)/28:0); enzyme: transacylase Taz1p (CENPK1137D_1833)

Proteins:
Glycerol-3-phosphate O-acyltransferase 2 (GPT2, P36148); Glycerol-3-phosphate O-acyltransferase 1 (SCT1, P32784); acyl-CoA:lyso-phospholipid acyltransferase (ALE1, Q08548); Probable 1-acyl-sn-glycerol-3-phosphate acyltransferase (SLC1, P33333); Lipase 4 (TGL4, P36165); Lysophosphatidic acid:oleoyl-CoA acyltransferase 1 (LOA1, Q06508); Lipase 5 (TGL5, Q12043); CDP-diacylglycerol--glycerol-3-phosphate 3-phosphatidyltransferase (PGS1, P25578); Phosphatidate cytidylyltransferase, mitochondrial (TAM41, P53230); Phosphatidylglycerophosphatase GEP4, mitochondrial (GEP4, P38812); Protein UPS1, mitochondrial (UPS1, Q05776); Mitochondrial distribution and morphology protein 34 (MDM34, P53083); Phosphatidate cytidylyltransferase (CDS1, P38221); Mitochondrial distribution and morphology protein 35 (MDM35, O60200); Maintenance of mitochondrial morphology protein 1 (MMM1, P41800); Mitochondrial distribution and morphology protein 10 (MDM10, P18409); Mitochondrial distribution and morphology protein 12 (MDM12, Q92328); Cardiolipin synthase (CMP-forming) (CRD1, Q07560); lipase Cldp1 (CENPK1137D_3078, N1P9W4); transacylase Taz1p (CENPK1137D_1833, N1NWI7)

Metabolites:
(2E)-Hexadecenoyl-CoA; 1-MLCL(0:0/16:0/16:0/16:0); 1-palmitoylglycerol 3-phosphate; 2-MLCL(16:0/16:0/16:0/0:0); CDP-DG(12:0/16:0); CDP-DG(16:1(11Z)/28:0); CL(12:0/16:0/16:1(11Z)/28:0); Coenzyme A; Cytidine monophosphate; Cytidine triphosphate; Glycerol 3-phosphate; Glycerone phosphate; Hydrogen Ion; NADP; NADPH; PA(12:0/16:0); PG(16:0/16:0); PGP(16:0/16:0); Palmityl-CoA; Phosphate; Pyrophosphate; Water

References:
PMID 8196651, PMID 7961476, PMID 15210723, PMID 7476212, PMID 8789261, PMID 9169874, PMID 11544256, PMID 8196765, PMID 24374639, PMID 7608137, PMID 1332308, PMID 8972579, PMID 8203164